adenine and adenosine salvage III in Serinicoccus marinus
Subsystem of Serinicoccus-marinus (paromita98/RECONSTRUCTION-OF-GENOME-SCALE-METABOLIC-MODEL), a genome-scale metabolic model of Serinicoccus marinus. It holds 20 reactions and 3 genes.

reaction | equation | compartment | EC | gene rule | PMID
rxn01137_c0: Adenosine aminohydrolase | H2O + H+ + Adenosine -> NH3 + Inosine | cytosol | 3.5.4.4 | NZ_CP043808_1_2291045_2289915 | -
rxn01358_c0: inosine:phosphate alpha-D-ribosyltransferase | Phosphate + Inosine <-> Ribose 1-phosphate + HYXN | cytosol | 2.4.2.1 | NZ_CP043808_1_244614_243925 | -
rxn00836_c0: IMP:diphosphate phospho-D-ribosyltransferase | PRPP + HYXN -> PPi + H+ + IMP | cytosol | 2.4.2.8 | - | -
rxn01985_c0: Deoxyinosine:orthophosphate ribosyltransferase | Phosphate + Deoxyinosine <-> HYXN + deoxyribose-1-phosphate | cytosol | 2.4.2.2, 2.4.2.4 | NZ_CP043808_1_2293569_2292340 or NZ_CP043808_1_244614_243925 | -
rxn01446_c0: Deoxyguanosine:orthophosphate ribosyltransferase | Phosphate + Deoxyguanosine <-> Guanine + deoxyribose-1-phosphate | cytosol | 2.4.2.2, 2.4.2.4 | NZ_CP043808_1_2293569_2292340 or NZ_CP043808_1_244614_243925 | -
rxn00915_c0: GMP:diphosphate 5-phospho-alpha-D-ribosyltransferase | PRPP + Guanine -> PPi + H+ + GMP | cytosol | 2.4.2.7 | - | -
rxn01548_c0: guanosine:phosphate alpha-D-ribosyltransferase | Phosphate + Guanosine <-> Ribose 1-phosphate + Guanine | cytosol | 2.4.2.1 | NZ_CP043808_1_244614_243925 | -
rxn01138_c0: Adenosine:phosphate alpha-D-ribosyltransferase | Phosphate + Adenosine <-> Adenine + Ribose 1-phosphate | cytosol | 2.4.2.1 | NZ_CP043808_1_244614_243925 | -
rxn00139_c0: AMP:diphosphate phospho-D-ribosyltransferase | PRPP + Adenine -> PPi + H+ + AMP | cytosol | 2.4.2.7 | - | -
rxn01859_c0: Deoxyadenosine:orthophosphate ribosyltransferase | Phosphate + Deoxyadenosine <-> Adenine + deoxyribose-1-phosphate | cytosol | 2.4.2.1 | NZ_CP043808_1_244614_243925 | -
rxn01799_c0: deoxyuridine:orthophosphate 2-deoxy-D-ribosyltransferase | Phosphate + Deoxyuridine <-> Uracil + deoxyribose-1-phosphate | cytosol | 2.4.2.2, 2.4.2.4 | NZ_CP043808_1_2293569_2292340 or NZ_CP043808_1_244614_243925 | -
rxn01684_c0: purine-nucleoside:phosphate ribosyltransferase | Phosphate + Nebularine <-> Ribose 1-phosphate + Purine | cytosol | 2.4.2.1 | NZ_CP043808_1_244614_243925 | -
rxn01646_c0: N-Ribosylnicotinamide:orthophosphate ribosyltransferase | Phosphate + N-Ribosylnicotinamide -> H+ + Nicotinamide + Ribose 1-phosphate | cytosol | 2.4.2.1 | NZ_CP043808_1_244614_243925 | -
rxn01647_c0: Nicotinate D-ribonucleoside:orthophosphate ribosyltransferase | Phosphate + Nicotinate D-ribonucleoside -> H+ + Ribose 1-phosphate + Niacin | cytosol | 2.4.2.1 | NZ_CP043808_1_244614_243925 | -
rxn01649_c0: Xanthosine:orthophosphate ribosyltransferase | Phosphate + Xanthosine -> Ribose 1-phosphate + XAN | cytosol | 2.4.2.1 | NZ_CP043808_1_244614_243925 | -
rxn01544_c0: XMP:pyrophosphate phosphoribosyltransferase | PRPP + XAN -> PPi + H+ + XMP | cytosol | 2.4.2.8 | - | -
rxn01858_c0: Deoxyadenosine aminohydrolase | H2O + H+ + Deoxyadenosine -> NH3 + Deoxyinosine | cytosol | 3.5.4.4 | NZ_CP043808_1_2291045_2289915 | -
rxn11765_c0: 6-thioinosine 5'-monophosphate:diphosphate phospho-D-ribosyltransferase | PRPP + Mercaptopurine <-> PPi + 6-Thioinosine 5'-monophosphate | cytosol | 2.4.2.8 | - | -
rxn11766_c0: 6-methylthiopurine 5'-monophosphate ribonucleotide:diphosphate phospho-D-ribosyltransferase | PRPP + 6-Methylmercaptopurine -> PPi + 6-Methylthioinosine-5'-monophosphate | cytosol | 2.4.2.8 | - | -
rxn11773_c0: 6-thioguanosine monophosphate:diphosphate phospho-D-ribosyltransferase | PRPP + Thioguanine <-> PPi + 6-Thioguanosine monophosphate | cytosol | 2.4.2.8 | - | -

Genes: NZ_CP043808_1_2291045_2289915, NZ_CP043808_1_244614_243925, NZ_CP043808_1_2293569_2292340